Pathway: Biosynthesis of secondary metabolites - Methylorubrum extorquens DM4 (part 2 of 3)
KEGG pathway mdi01110
Organism: Methylorubrum extorquens DM4 (Prokaryotes > Bacteria > Alphaproteobacteria > Methylorubrum)
Genes are placed on KEGG's reference pathway by orthology. The organism may not use every step.

Ubiquinone biosynthesis, prokaryotes, chorismate (+ polyprenyl-PP) => ubiquinol (module M00117, partly present):
(9) 3-Demethylubiquinol <=> Ubiquinol. S-Adenosyl-L-methionine + 3-Demethylubiquinol <=> S-Adenosyl-L-homocysteine + Ubiquinol (R12657, EC 2.1.1.64). Catalysed by 2-polyprenyl-6-hydroxyphenyl methylase / 3-demethylubiquinone-9 3-methyltransferase: METDI1105.

Trehalose biosynthesis, D-glucose-1P => trehalose (module M00565, partly present):
(1) D-Glucose 1-phosphate <=> ADP-glucose. Reaction R00948. No gene is listed for this step.
(2) ADP-glucose <=> Amylose. ADP-glucose + Amylose <=> ADP + Amylose (R02421, EC 2.4.1.21). Catalysed by starch synthase: glgA (METDI2792).
(3) Amylose <=> Starch (R02110, EC 2.4.1.18). Catalysed by 1,4-alpha-glucan branching enzyme: glgB (METDI3486).
(4) Starch <=> Maltodextrin. Starch + n H2O <=> (n+1) Maltodextrin (R11261, EC 3.2.1.68). Catalysed by isoamylase: glgX (METDI1617), glgX (METDI2214), glgX (METDI3922).
(5) Maltodextrin <=> 1-alpha-D-[(1->4)-alpha-D-Glucosyl](n-1)-alpha-D-glucopyranoside (R01824, EC 5.4.99.15). Catalysed by (1->4)-alpha-D-glucan 1-alpha-D-glucosylmutase: METDI3474.
(6) 1-alpha-D-[(1->4)-alpha-D-Glucosyl](n-1)-alpha-D-glucopyranoside <=> alpha,alpha-Trehalose. 1-alpha-D-[(1->4)-alpha-D-Glucosyl](n-1)-alpha-D-glucopyranoside + H2O <=> alpha,alpha-Trehalose + Maltodextrin (R11256, EC 3.2.1.141). Catalysed by maltooligosyltrehalose trehalohydrolase: METDI3473.

Ornithine-ammonia cycle (module M00978, partly present):
(1) Ammonia <=> L-Glutamine. ATP + L-Glutamate + Ammonia <=> ADP + Orthophosphate + L-Glutamine (R00253, EC 6.3.1.2). Catalysed by glutamine synthetase: glnA (METDI2616), glnII (METDI3157), glnA (METDI3158), METDI4690.
(2) L-Glutamine <=> Carbamoyl phosphate. 2 ATP + L-Glutamine + HCO3- + H2O <=> 2 ADP + Orthophosphate + L-Glutamate + Carbamoyl phosphate (R00575, EC 6.3.5.5). Catalysed by carbamoyl-phosphate synthase large subunit: carB (METDI1569); carbamoyl-phosphate synthase small subunit: carA (METDI0594).
(3) Carbamoyl phosphate <=> L-Citrulline. Carbamoyl phosphate + L-Ornithine <=> Orthophosphate + L-Citrulline (R01398, EC 2.1.3.3). Catalysed by ornithine carbamoyltransferase: argF (METDI5070).
(4) L-Citrulline <=> N-(L-Arginino)succinate. ATP + L-Citrulline + L-Aspartate <=> AMP + Diphosphate + N-(L-Arginino)succinate (R01954, EC 6.3.4.5). Catalysed by argininosuccinate synthase: argG (METDI3075).
(5) N-(L-Arginino)succinate <=> L-Arginine. N-(L-Arginino)succinate <=> Fumarate + L-Arginine (R01086, EC 4.3.2.1). Catalysed by argininosuccinate lyase: argH (METDI4080).
(6) L-Arginine <=> CO2 + Ammonia. Reaction R13308. No gene is listed for this step.

Glyoxylate cycle (module M00012, partly present):
(1) Acetyl-CoA + Oxaloacetate <=> Citrate. Citrate + CoA <=> Acetyl-CoA + H2O + Oxaloacetate (R00351, EC 2.3.3.1). Catalysed by citrate synthase: gltA (METDI5733).
(2) Citrate <=> cis-Aconitate. Citrate <=> cis-Aconitate + H2O (R01325, EC 4.2.1.3). Catalysed by aconitate hydratase A / 2-methylisocitrate dehydratase: acnA (METDI3393).
(3) cis-Aconitate <=> Isocitrate. Isocitrate <=> cis-Aconitate + H2O (R01900, EC 4.2.1.3). Catalysed by aconitate hydratase A / 2-methylisocitrate dehydratase: acnA.
(4) Isocitrate <=> Glyoxylate. Reaction R00479. No gene is listed for this step.
(5) Acetyl-CoA + Glyoxylate => (S)-Malate. Reaction R00472 or R00473 then R10612. No gene is listed for this step.
(6) (S)-Malate <=> Oxaloacetate. (S)-Malate + NAD+ <=> Oxaloacetate + NADH + H+ (R00342, EC 1.1.1.37). Catalysed by malate dehydrogenase: mdh (METDI2311).

Pantothenate biosynthesis, valine/L-aspartate => pantothenate (module M00119, partly present):
(1) L-Valine <=> 3-Methyl-2-oxobutanoic acid. Reaction R01214 (METDI3320, METDI4893, METDI5654), as in step 5 of module M00019.
(2) 3-Methyl-2-oxobutanoic acid <=> 2-Dehydropantoate. 5,10-Methylenetetrahydrofolate + 3-Methyl-2-oxobutanoic acid + H2O <=> Tetrahydrofolate + 2-Dehydropantoate (R01226, EC 2.1.2.11). Catalysed by 3-methyl-2-oxobutanoate hydroxymethyltransferase: panB (METDI2451).
(3) 2-Dehydropantoate <=> (R)-Pantoate. (R)-Pantoate + NADP+ <=> 2-Dehydropantoate + NADPH + H+ (R02472, EC 1.1.1.169). Catalysed by 2-dehydropantoate 2-reductase: panE (METDI2911), METDI3705.
(4) New starting compound: L-Aspartate <=> beta-Alanine. Reaction R00489. No gene is listed for this step.
(5) (R)-Pantoate + beta-Alanine <=> Pantothenate. ATP + (R)-Pantoate + beta-Alanine <=> AMP + Diphosphate + Pantothenate (R02473, EC 6.3.2.1). Catalysed by pantoate--beta-alanine ligase: panC (METDI3016).

Phenylalanine biosynthesis, chorismate => phenylpyruvate => phenylalanine (module M00024, partly present):
(1) Chorismate <=> Prephenate (R01715, EC 5.4.99.5). Catalysed by chorismate mutase: METDI0633.
(2) Prephenate <=> Phenylpyruvate. Prephenate <=> Phenylpyruvate + H2O + CO2 (R01373, EC 4.2.1.51). Catalysed by prephenate dehydratase: METDI0216.
(3) Phenylpyruvate <=> L-Phenylalanine. L-Phenylalanine + 2-Oxoglutarate <=> Phenylpyruvate + L-Glutamate (R00694, EC 2.6.1.1, 2.6.1.9). Catalysed by aspartate aminotransferase: aatA (METDI2836); histidinol-phosphate aminotransferase: hisC.

C10-C20 isoprenoid biosynthesis, bacteria (module M00364, partly present):
(1) Dimethylallyl diphosphate + Isopentenyl diphosphate <=> Geranyl diphosphate. Dimethylallyl diphosphate + Isopentenyl diphosphate <=> Diphosphate + Geranyl diphosphate (R01658, EC 2.5.1.1). Catalysed by farnesyl diphosphate synthase: ispA (METDI3259); geranylgeranyl diphosphate synthase, type II: crtE (METDI3493).
(2) Geranyl diphosphate + Isopentenyl diphosphate <=> trans,trans-Farnesyl diphosphate. Geranyl diphosphate + Isopentenyl diphosphate <=> Diphosphate + trans,trans-Farnesyl diphosphate (R02003, EC 2.5.1.10). Catalysed by farnesyl diphosphate synthase: ispA; geranylgeranyl diphosphate synthase, type II: crtE.
(3) trans,trans-Farnesyl diphosphate + Isopentenyl diphosphate <=> Geranylgeranyl diphosphate. trans,trans-Farnesyl diphosphate + Isopentenyl diphosphate <=> Diphosphate + Geranylgeranyl diphosphate (R02061, EC 2.5.1.29). Catalysed by geranylgeranyl diphosphate synthase, type II: crtE.

Further reactions:
  Acetyl-CoA <=> Acetoacetyl-CoA. 2 Acetyl-CoA <=> CoA + Acetoacetyl-CoA (R00238, EC 2.3.1.9). Catalysed by acetyl-CoA C-acetyltransferase: METDI4034, phaA (METDI4272).
  (5S,6S)-6-Amino-5-hydroxycyclohexa-1,3-diene-1-carboxylate <=> (1R,6S)-6-Amino-5-oxocyclohex-2-ene-1-carboxylate (R09707, EC 5.3.3.17). Catalysed by trans-2,3-dihydro-3-hydroxyanthranilate isomerase: METDI3430.
  Demethylmenaquinol <=> Menaquinol. Demethylmenaquinol + S-Adenosyl-L-methionine <=> Menaquinol + S-Adenosyl-L-homocysteine (R09736, EC 2.1.1.163). Catalysed by demethylmenaquinone methyltransferase / 2-methoxy-6-polyprenyl-1,4-benzoquinol methylase: ubiE.
  D-Fructose 6-phosphate <=> D-Mannose 6-phosphate. D-Mannose 6-phosphate <=> D-Fructose 6-phosphate (R00772, EC 5.3.1.8). Catalysed by mannose-1-phosphate guanylyltransferase / mannose-6-phosphate isomerase: METDI5129, algA (METDI5850).
  D-Mannose 6-phosphate <=> D-Mannose 1-phosphate (R01818, EC 5.4.2.8). Catalysed by phosphomannomutase / phosphoglucomutase: METDI5119.
  D-Mannose 1-phosphate <=> GDP-mannose. GTP + D-Mannose 1-phosphate <=> Diphosphate + GDP-mannose (R00885, EC 2.7.7.13). Catalysed by mannose-1-phosphate guanylyltransferase / mannose-6-phosphate isomerase: METDI5129, algA.
  GDP-mannose <=> GDP-L-galactose (R00889, EC 5.1.3.18). Catalysed by GDP-D-mannose 3', 5'-epimerase: gme (METDI5125).
  Glycine <=> 5-Aminolevulinate. Succinyl-CoA + Glycine <=> 5-Aminolevulinate + CoA + CO2 (R00830, EC 2.3.1.37). Catalysed by 5-aminolevulinate synthase: hemA (METDI2755), hemA (METDI5861).
  Anthraniloyl-CoA <=> 2-Methylquinolin-4-ol. Anthraniloyl-CoA + 2 Malonyl-CoA <=> 2-Methylquinolin-4-ol + 3 CO2 + 3 CoA (R12049, EC 2.3.1.-). Catalysed by acyl carrier protein: acpP (METDI0530), METDI3571.
  Indoleglycerol phosphate <=> Indole. Indoleglycerol phosphate <=> Indole + D-Glyceraldehyde 3-phosphate (R02340, EC 4.2.1.20). Catalysed by tryptophan synthase alpha chain: trpA; tryptophan synthase beta chain: trpB.
  L-Methionine <=> S-Adenosyl-L-methionine. Orthophosphate + Diphosphate + S-Adenosyl-L-methionine <=> ATP + L-Methionine + H2O (R00177, EC 2.5.1.6). Catalysed by S-adenosylmethionine synthetase: metK (METDI4098).
  gamma-Carotene <=> 1'-Hydroxy-gamma-carotene. gamma-Carotene + H2O <=> 1'-Hydroxy-gamma-carotene (R07516, EC 4.2.1.131). Catalysed by carotenoid 1,2-hydratase: crtC.
  1'-Hydroxy-1',2'-dihydro-beta,psi-caroten-4'-one <=> Thiothece-474. 1'-Hydroxy-1',2'-dihydro-beta,psi-caroten-4'-one + S-Adenosyl-L-methionine <=> Thiothece-474 + S-Adenosyl-L-homocysteine (R12753, EC 2.1.1.210). Catalysed by demethylspheroidene O-methyltransferase: crtF.
  L-Arogenate <=> L-Tyrosine. L-Arogenate + NAD+ <=> L-Tyrosine + CO2 + NADH + H+ (R00732, EC 1.3.1.43). Catalysed by cyclohexadieny/prephenate dehydrogenase: METDI2257.
  L-Arogenate <=> L-Phenylalanine. L-Arogenate <=> L-Phenylalanine + H2O + CO2 (R00691, EC 4.2.1.51). Catalysed by prephenate dehydratase: METDI0216.
  3-Dehydroshikimate <=> 3,4-Dihydroxybenzoate. 3-Dehydroshikimate <=> 3,4-Dihydroxybenzoate + H2O (R01627, EC 4.2.1.118). Catalysed by 3-dehydroshikimate dehydratase: METDI4727.
  N8,N'8-Citryl-bis(spermidine) => N1-(3,4-Dihydroxybenzoyl)-N8,N'8-citryl-bis(spermidine). N8,N'8-Citryl-bis(spermidine) + 3,4-Dihydroxybenzoyl-[aryl-carrier protein] <=> N1-(3,4-Dihydroxybenzoyl)-N8,N'8-citryl-bis(spermidine) + Aryl-carrier protein (R12600). Catalysed by petrobactin synthase: METDI4726.
  N-Citryl-spermidine + 3,4-Dihydroxybenzoyl-[aryl-carrier protein] => N1-(3,4-Dihydroxybenzoyl)-N8-citryl spermidine. N-Citryl-spermidine + 3,4-Dihydroxybenzoyl-[aryl-carrier protein] <=> N1-(3,4-Dihydroxybenzoyl)-N8-citryl spermidine + Aryl-carrier protein (R12597). Catalysed by petrobactin synthase: METDI4726.
  N1-(3,4-Dihydroxybenzoyl)-N8,N'8-citryl-bis(spermidine) => Petrobactin. N1-(3,4-Dihydroxybenzoyl)-N8,N'8-citryl-bis(spermidine) + 3,4-Dihydroxybenzoyl-[aryl-carrier protein] <=> Petrobactin + Aryl-carrier protein (R12601). Catalysed by petrobactin synthase: METDI4726.
  L-Glutamate + L-Cysteine => gamma-L-Glutamyl-L-cysteine. ATP + L-Glutamate + L-Cysteine <=> ADP + Orthophosphate + gamma-L-Glutamyl-L-cysteine (R00894, EC 6.3.2.2). Catalysed by glutamate---cysteine ligase: gshA (METDI1043).
  L-Histidine => Hercynine. L-Histidine + 3 S-Adenosyl-L-methionine + H+ <=> Hercynine + 3 S-Adenosyl-L-homocysteine (R01169, EC 2.1.1.44). Catalysed by L-histidine Nalpha-methyltransferase: METDI3190, METDI4007.
  trans,trans-Farnesyl diphosphate <=> di-trans,poly-cis-Undecaprenyl diphosphate. trans,trans-Farnesyl diphosphate + 8 Isopentenyl diphosphate <=> di-trans,poly-cis-Undecaprenyl diphosphate + 8 Diphosphate (R06447, EC 2.5.1.31). Catalysed by undecaprenyl diphosphate synthase: uppS (METDI2851), uppS (METDI5057).
  trans,trans-Farnesyl diphosphate <=> all-trans-Octaprenyl diphosphate. trans,trans-Farnesyl diphosphate + 5 Isopentenyl diphosphate <=> all-trans-Octaprenyl diphosphate + 5 Diphosphate (R09248, EC 2.5.1.90). Catalysed by octaprenyl-diphosphate synthase: ispB (METDI3884).
  Acyl-carrier protein + Malonyl-CoA <=> Malonyl-[acyl-carrier protein]. Malonyl-CoA + Acyl-carrier protein <=> CoA + Malonyl-[acyl-carrier protein] (R01626, EC 2.3.1.39). Catalysed by [acyl-carrier-protein] S-malonyltransferase: METDI0030, fabD (METDI0527).
  Acetyl-CoA <=> Malonyl-CoA. ATP + Acetyl-CoA + HCO3- <=> ADP + Orthophosphate + Malonyl-CoA (R00742, EC 6.4.1.2). Catalysed by acetyl-CoA carboxylase, biotin carboxylase subunit: accC (METDI1578); acetyl-CoA carboxylase carboxyl transferase subunit alpha: accA (METDI5784); acetyl-CoA carboxylase carboxyl transferase subunit beta: accD (METDI5481); acetyl-CoA carboxylase biotin carboxyl carrier protein: accB (METDI1577).
  Acetaldehyde <=> Acetate. Acetaldehyde + NAD+ + H2O <=> Acetate + NADH + H+ (R00710, EC 1.2.1.3). Catalysed by aldehyde dehydrogenase (NAD+): aldA (METDI4227).
  Acetate <=> Acetyl-CoA. ATP + Acetate + CoA <=> AMP + Diphosphate + Acetyl-CoA (R00235, EC 6.2.1.1). Catalysed by acetyl-CoA synthetase: acs (METDI3295), METDI5469.
  cis-beta-D-Glucosyl-2-hydroxycinnamate <=> cis-2-Hydroxycinnamate. cis-beta-D-Glucosyl-2-hydroxycinnamate + H2O <=> cis-2-Hydroxycinnamate + D-Glucose (R04998, EC 3.2.1.21). Catalysed by beta-glucosidase: METDI3242.
  Acetaldehyde <=> Acetate. Acetaldehyde + NADP+ + H2O <=> Acetate + NADPH + H+ (R00711, EC 1.2.1.-). Catalysed by aldehyde dehydrogenase: aldA.
  Malonyl-CoA <=> Dodecanoyl-[acyl-carrier protein]. Malonyl-CoA + Acetyl-CoA <=> Dodecanoyl-[acyl-carrier protein] (R11671). Catalysed by 3-oxoacyl-[acyl-carrier protein] reductase: METDI0165, fabG (METDI0528), METDI4223, METDI5595, METDI5644; enoyl-[acyl-carrier protein] reductase I: fabI (METDI0293), fabI (METDI0497), fabI (METDI5295), fabI (p2METDI0040); [acyl-carrier-protein] S-malonyltransferase: METDI0030, fabD.
  L-Aspartate <=> Oxaloacetate. L-Aspartate + 2-Oxoglutarate <=> Oxaloacetate + L-Glutamate (R00355, EC 2.6.1.1). Catalysed by aspartate aminotransferase: aatA.
  Oxaloacetate <=> Phosphoenolpyruvate. ATP + Oxaloacetate <=> ADP + Phosphoenolpyruvate + CO2 (R00341, EC 4.1.1.49). Catalysed by phosphoenolpyruvate carboxykinase (ATP): pck (METDI2307).
  Pyruvate <=> Phosphoenolpyruvate. ATP + Pyruvate <=> ADP + Phosphoenolpyruvate (R00200, EC 2.7.1.40). Catalysed by pyruvate kinase: pyk (METDI1375), pyk (METDI3510).
  Pyruvate <=> Acetyl-CoA. Pyruvate + CoA + NAD+ <=> Acetyl-CoA + CO2 + NADH + H+ (R00209, EC 1.2.1.104). Catalysed by pyruvate dehydrogenase E1 component subunit alpha: pdhA (METDI3553); pyruvate dehydrogenase E1 component subunit beta: pdhB (METDI3554); dihydrolipoyl dehydrogenase: lpd, METDI5075; pyruvate dehydrogenase E2 component (dihydrolipoyllysine-residue acetyltransferase): pdhC (METDI3556).
  Dopamine <=> 3,4-Dihydroxyphenylacetaldehyde. Dopamine + H2O + Oxygen <=> 3,4-Dihydroxyphenylacetaldehyde + Ammonia + Hydrogen peroxide (R04300, EC 1.4.3.4). Catalysed by monoamine oxidase: METDI5413.
  L-Tyrosine <=> 3-(4-Hydroxyphenyl)pyruvate. L-Tyrosine + 2-Oxoglutarate <=> 3-(4-Hydroxyphenyl)pyruvate + L-Glutamate (R00734, EC 2.6.1.1, 2.6.1.9). Catalysed by aspartate aminotransferase: aatA; histidinol-phosphate aminotransferase: hisC.
  Geranylgeranyl diphosphate <=> Phytyl diphosphate. Geranylgeranyl diphosphate + 3 H+ + 3 NADPH <=> Phytyl diphosphate + 3 NADP+ (R02063, EC 1.3.1.83). Catalysed by geranylgeranyl diphosphate/geranylgeranyl-bacteriochlorophyllide a reductase: bchP (METDI5879).
  all-trans-Neurosporene <=> Chloroxanthin. all-trans-Neurosporene + H2O <=> Chloroxanthin (R07532, EC 4.2.1.131). Catalysed by carotenoid 1,2-hydratase: crtC.
  Chloroxanthin <=> 3,4-Dihydrospheroidene. Chloroxanthin + S-Adenosyl-L-methionine <=> 3,4-Dihydrospheroidene + S-Adenosyl-L-homocysteine (R07533, EC 2.1.1.210). Catalysed by demethylspheroidene O-methyltransferase: crtF.
  Chloroxanthin <=> Demethylspheroidene (R07534, EC 1.3.99.27). Catalysed by 1-hydroxycarotenoid 3,4-desaturase: METDI3492.
  Demethylspheroidene <=> Spheroidene. Demethylspheroidene + S-Adenosyl-L-methionine <=> Spheroidene + S-Adenosyl-L-homocysteine (R07535, EC 2.1.1.210). Catalysed by demethylspheroidene O-methyltransferase: crtF.
  Spheroidene <=> Hydroxyspheroidene. Spheroidene + H2O <=> Hydroxyspheroidene (R07536, EC 4.2.1.131). Catalysed by carotenoid 1,2-hydratase: crtC.
  Spheroidenone <=> Hydroxyspheroidenone. Spheroidenone + H2O <=> Hydroxyspheroidenone (R07539, EC 4.2.1.131). Catalysed by carotenoid 1,2-hydratase: crtC.
  Dimethylallyl diphosphate <=> tRNA containing 6-isopentenyladenosine. Dimethylallyl diphosphate + tRNA adenine <=> Diphosphate + tRNA containing 6-isopentenyladenosine (R01122, EC 2.5.1.75). Catalysed by tRNA dimethylallyltransferase: miaA (METDI3413).
  Dimethylallyl diphosphate <=> 1-Hydroxy-2-methyl-2-butenyl 4-diphosphate. Dimethylallyl diphosphate + 2 Oxidized ferredoxin + H2O <=> 1-Hydroxy-2-methyl-2-butenyl 4-diphosphate + 2 Reduced ferredoxin + 2 H+ (R08210, EC 1.17.7.4). Catalysed by 4-hydroxy-3-methylbut-2-en-1-yl diphosphate reductase: ispH.
  Menaquinone <=> Menaquinol. Menaquinone + H+ + NADH <=> Menaquinol + NAD+ (R02964, EC 1.6.5.2). Catalysed by NAD(P)H dehydrogenase (quinone): METDI2388, METDI3832; NAD(P)H dehydrogenase (quinone): wrbA (METDI5281).
  Phylloquinol <=> Phylloquinone. Phylloquinone + NADH + H+ <=> Phylloquinol + NAD+ (R03816, EC 1.6.5.2). Catalysed by NAD(P)H dehydrogenase (quinone): METDI2388, METDI3832; NAD(P)H dehydrogenase (quinone): wrbA.
  Diacetyl <=> (S)-Acetoin. Diacetyl + NADH + H+ <=> (S)-Acetoin + NAD+ (R09078, EC 1.1.1.304). Catalysed by meso-butanediol dehydrogenase / (S,S)-butanediol dehydrogenase / diacetyl reductase: METDI1970.
  2-Oxoglutarate <=> Succinyl-CoA. 2-Oxoglutarate + CoA + NAD+ <=> Succinyl-CoA + CO2 + NADH + H+ (R08549, EC 1.2.1.105). Catalysed by 2-oxoglutarate dehydrogenase E1 component: sucA (METDI2314); dihydrolipoyl dehydrogenase: lpd, METDI5075; 2-oxoglutarate dehydrogenase E2 component (dihydrolipoamide succinyltransferase): sucB (METDI2315).
  L-Glutamate <=> 2-Oxoglutarate. 2 L-Glutamate + NADP+ <=> L-Glutamine + 2-Oxoglutarate + NADPH + H+ (R00114, EC 1.4.1.13). Catalysed by glutamate synthase (NADPH) large chain: gltB (METDI4057); glutamate synthase (NADPH) small chain: gltD (METDI4058).
  L-Glutamate <=> L-Glutamyl 5-phosphate. ATP + L-Glutamate <=> ADP + L-Glutamyl 5-phosphate (R00239, EC 2.7.2.11). Catalysed by glutamate 5-kinase: proB (METDI3635).
  L-Glutamate <=> N-Acetyl-L-glutamate. Acetyl-CoA + L-Glutamate <=> CoA + N-Acetyl-L-glutamate (R00259, EC 2.3.1.1). Catalysed by glutamate N-acetyltransferase / amino-acid N-acetyltransferase: argJ (METDI0188).
  N-Acetyl-L-glutamate <=> N-Acetyl-L-glutamate 5-phosphate. ATP + N-Acetyl-L-glutamate <=> ADP + N-Acetyl-L-glutamate 5-phosphate (R02649, EC 2.7.2.8). Catalysed by acetylglutamate kinase: argB (METDI3124).
  Uroporphyrinogen I <=> Coproporphyrinogen I. Uroporphyrinogen I <=> Coproporphyrinogen I + 4 CO2 (R04972, EC 4.1.1.37). Catalysed by uroporphyrinogen decarboxylase: hemE.
  Protoporphyrin <=> Magnesium protoporphyrin. ATP + Protoporphyrin + Magnesium cation + H2O <=> ADP + Orthophosphate + Magnesium protoporphyrin + 2 H+ (R03877, EC 6.6.1.1). Catalysed by magnesium chelatase subunit H: bchH (METDI5871); magnesium chelatase subunit D: bchD (METDI3781); magnesium chelatase subunit I: bchI (METDI3233).
  Magnesium protoporphyrin <=> Magnesium protoporphyrin monomethyl ester. S-Adenosyl-L-methionine + Magnesium protoporphyrin <=> S-Adenosyl-L-homocysteine + Magnesium protoporphyrin monomethyl ester (R04237, EC 2.1.1.11). Catalysed by magnesium-protoporphyrin O-methyltransferase: bchM (METDI5869).
  Magnesium protoporphyrin monomethyl ester <=> 13(1)-Hydroxy-magnesium-protoporphyrin IX 13-monomethyl ester. Magnesium protoporphyrin monomethyl ester + NADPH + H+ + Oxygen <=> 13(1)-Hydroxy-magnesium-protoporphyrin IX 13-monomethyl ester + NADP+ + H2O (R06265, EC 1.14.13.81). Catalysed by magnesium-protoporphyrin IX monomethyl ester (oxidative) cyclase: acsF (METDI5863).
  13(1)-Hydroxy-magnesium-protoporphyrin IX 13-monomethyl ester <=> 13(1)-Oxo-magnesium-protoporphyrin IX 13-monomethyl ester. 13(1)-Hydroxy-magnesium-protoporphyrin IX 13-monomethyl ester + NADPH + H+ + Oxygen <=> 13(1)-Oxo-magnesium-protoporphyrin IX 13-monomethyl ester + NADP+ + 2 H2O (R06266, EC 1.14.13.81). Catalysed by magnesium-protoporphyrin IX monomethyl ester (oxidative) cyclase: acsF.
  13(1)-Oxo-magnesium-protoporphyrin IX 13-monomethyl ester <=> Divinylprotochlorophyllide. 13(1)-Oxo-magnesium-protoporphyrin IX 13-monomethyl ester + NADPH + H+ + Oxygen <=> Divinylprotochlorophyllide + NADP+ + 2 H2O (R06267, EC 1.14.13.81). Catalysed by magnesium-protoporphyrin IX monomethyl ester (oxidative) cyclase: acsF.
  13(1)-Oxo-magnesium-protoporphyrin IX 13-monomethyl ester <=> Divinylprotochlorophyllide. 13(1)-Oxo-magnesium-protoporphyrin IX 13-monomethyl ester + S-Adenosyl-L-methionine <=> Divinylprotochlorophyllide + 5'-Deoxyadenosine + L-Methionine (R06270, EC 1.21.98.3). Catalysed by anaerobic magnesium-protoporphyrin IX monomethyl ester cyclase: bchE (METDI5058).
  13(1)-Hydroxy-magnesium-protoporphyrin IX 13-monomethyl ester <=> 13(1)-Oxo-magnesium-protoporphyrin IX 13-monomethyl ester. 13(1)-Hydroxy-magnesium-protoporphyrin IX 13-monomethyl ester + S-Adenosyl-L-methionine <=> 13(1)-Oxo-magnesium-protoporphyrin IX 13-monomethyl ester + 5'-Deoxyadenosine + L-Methionine (R06269, EC 1.21.98.3). Catalysed by anaerobic magnesium-protoporphyrin IX monomethyl ester cyclase: bchE.
  Magnesium protoporphyrin monomethyl ester <=> 13(1)-Hydroxy-magnesium-protoporphyrin IX 13-monomethyl ester. Magnesium protoporphyrin monomethyl ester + S-Adenosyl-L-methionine + H2O <=> 13(1)-Hydroxy-magnesium-protoporphyrin IX 13-monomethyl ester + 5'-Deoxyadenosine + L-Methionine (R06268, EC 1.21.98.3). Catalysed by anaerobic magnesium-protoporphyrin IX monomethyl ester cyclase: bchE.
  Heme <=> Heme O. Heme + H2O + trans,trans-Farnesyl diphosphate <=> Heme O + Diphosphate (R07411, EC 2.5.1.141). Catalysed by heme o synthase: coxE (METDI4052).
  Heme O <=> Heme A. Heme O + H2O + 2 Acceptor <=> Heme A + 2 Reduced acceptor (R07412, EC 1.17.99.9). Catalysed by heme a synthase: METDI2273.
  Heme <=> Biliverdin-IX-delta. Heme + 3 Reduced acceptor + 3 Oxygen <=> Biliverdin-IX-delta + CO + Fe2+ + 3 Acceptor + 3 H2O (R11816, EC 1.14.99.58). Catalysed by heme oxygenase (biliverdin-IX-beta and delta-forming): conserved hypothetical protein (METDI1826).
  3-Phospho-D-glycerate <=> 3-Phospho-D-glyceroyl phosphate. ATP + 3-Phospho-D-glycerate <=> ADP + 3-Phospho-D-glyceroyl phosphate (R01512, EC 2.7.2.3). Catalysed by phosphoglycerate kinase: pgk (METDI3149).
  3-Phospho-D-glycerate <=> 3-Phosphonooxypyruvate. 3-Phospho-D-glycerate + NAD+ <=> 3-Phosphonooxypyruvate + NADH + H+ (R01513, EC 1.1.1.95). Catalysed by D-3-phosphoglycerate dehydrogenase / 2-oxoglutarate reductase: serA (METDI0094), serA2 (METDI0641), serA (p1METDI0026).
  L-Serine <=> Pyruvate. L-Serine <=> Pyruvate + Ammonia (R00220, EC 4.3.1.17, 4.3.1.19). Catalysed by L-serine dehydratase: sdaB (METDI4704); threonine dehydratase: ilvA (METDI3806).
  L-Serine <=> O-Phospho-L-serine. O-Phospho-L-serine + H2O <=> L-Serine + Orthophosphate (R00582, EC 3.1.3.3). Catalysed by phosphoserine phosphatase: METDI3414.
  O-Phospho-L-serine <=> 3-Phosphonooxypyruvate. O-Phospho-L-serine + 2-Oxoglutarate <=> 3-Phosphonooxypyruvate + L-Glutamate (R04173, EC 2.6.1.52). Catalysed by phosphoserine aminotransferase: serC1 (METDI0640), serC2 (METDI4482).
  L-Cystathionine <=> L-Homocysteine. L-Cystathionine + H2O <=> L-Homocysteine + Ammonia + Pyruvate (R01286, EC 4.4.1.13). Catalysed by cysteine-S-conjugate beta-lyase: metC (METDI5256).
  L-Homocysteine <=> L-Methionine. 5-Methyltetrahydrofolate + L-Homocysteine <=> Tetrahydrofolate + L-Methionine (R00946, EC 2.1.1.13). Catalysed by 5-methyltetrahydrofolate--homocysteine methyltransferase: metH (METDI2267).
  2-(2'-Methylthio)ethylmalic acid <=> 3-(2'-Methylthio)ethylmalic acid (R08620, EC 4.2.1.170). Catalysed by 3-isopropylmalate/(R)-2-methylmalate dehydratase large subunit: leuC.
  2-Oxo-5-methylthiopentanoic acid <=> Homomethionine. 2-Oxo-5-methylthiopentanoic acid + L-Amino acid <=> Homomethionine + 2-Oxo acid (R08622, EC 2.6.1.-). Catalysed by branched-chain amino acid aminotransferase: METDI3320, METDI4893, METDI5654.
  D-Glycerate <=> 2-Phospho-D-glycerate. D-Glycerate + ATP <=> 2-Phospho-D-glycerate + ADP (R08572, EC 2.7.1.165). Catalysed by glycerate 2-kinase: METDI1374, gck (METDI3513).
  2-Phospho-D-glycerate <=> Phosphoenolpyruvate. 2-Phospho-D-glycerate <=> Phosphoenolpyruvate + H2O (R00658, EC 4.2.1.11). Catalysed by enolase 1/2/3: eno (METDI3551).
  2-Phospho-D-glycerate <=> 3-Phospho-D-glycerate (R01518, EC 5.4.2.11). Catalysed by 2,3-bisphosphoglycerate-dependent phosphoglycerate mutase: METDI1921, gpmA (METDI1962), METDI2672, gpmA (METDI3234).
  Ammonia <=> L-Glutamine. L-Glutamine + H2O <=> L-Glutamate + Ammonia (R00256, EC 3.5.1.2, 6.3.5.5). Catalysed by glutaminase: glsA (METDI3156); carbamoyl-phosphate synthase large subunit: carB; carbamoyl-phosphate synthase small subunit: carA; phosphoribosylformylglycinamidine synthase subunit PurQ / glutaminase: purQ (METDI0577).
  L-Proline <=> (S)-1-Pyrroline-5-carboxylate. L-Proline + NAD+ <=> (S)-1-Pyrroline-5-carboxylate + NADH + H+ (R01248, EC 1.5.1.2). Catalysed by pyrroline-5-carboxylate reductase: proC (METDI4732).
  L-Proline <=> (S)-1-Pyrroline-5-carboxylate. L-Proline + NADP+ <=> (S)-1-Pyrroline-5-carboxylate + NADPH + H+ (R01251, EC 1.5.1.2). Catalysed by pyrroline-5-carboxylate reductase: proC.
  L-Proline <=> (S)-1-Pyrroline-5-carboxylate. L-Proline + Quinone <=> (S)-1-Pyrroline-5-carboxylate + Hydroquinone (R01253, EC 1.5.5.2). Catalysed by RHH-type transcriptional regulator, proline utilization regulon repressor / proline dehydrogenase / delta 1-pyrroline-5-carboxylate dehydrogenase: putA (METDI0194).
  ATP + Glycerol <=> ADP + sn-Glycerol 3-phosphate (R00847, EC 2.7.1.30). Catalysed by glycerol kinase: glpK (METDI5060).
  ATP + Glycerone <=> ADP + Glycerone phosphate (R01011, EC 2.7.1.29). Catalysed by glycerone kinase: dhaK (METDI1510).
  Links D-Glyceraldehyde and D-Glycerate. D-Glyceraldehyde + NAD+ + H2O <=> D-Glycerate + NADH + H+ (R01752, EC 1.2.1.3). Catalysed by aldehyde dehydrogenase (NAD+): aldA.
  CDP-diacylglycerol <=> Phosphatidylserine. CDP-diacylglycerol + L-Serine <=> CMP + Phosphatidylserine (R01800, EC 2.7.8.8). Catalysed by CDP-diacylglycerol---serine O-phosphatidyltransferase: pssA (METDI5793).
  Phosphatidylserine <=> Phosphatidylethanolamine. Phosphatidylserine <=> Phosphatidylethanolamine + CO2 (R02055, EC 4.1.1.65). Catalysed by phosphatidylserine decarboxylase: psd (METDI5794).
  Phosphatidate <=> CDP-diacylglycerol. CTP + Phosphatidate <=> Diphosphate + CDP-diacylglycerol (R01799, EC 2.7.7.41). Catalysed by phosphatidate cytidylyltransferase: cdsA (METDI2850).
  Phosphatidate <=> 1-Acyl-sn-glycerol 3-phosphate. Phosphatidate + CoA <=> 1-Acyl-sn-glycerol 3-phosphate + Acyl-CoA (R02241, EC 2.3.1.51). Catalysed by 1-acyl-sn-glycerol-3-phosphate acyltransferase: METDI2433.
  1,2-Diacyl-sn-glycerol <=> Phosphatidate. ATP + 1,2-Diacyl-sn-glycerol <=> ADP + Phosphatidate (R02240, EC 2.7.1.107). Catalysed by diacylglycerol kinase (ATP): METDI4001.
  Phosphatidylethanolamine <=> Phosphatidyl-N-methylethanolamine. S-Adenosyl-L-methionine + Phosphatidylethanolamine <=> S-Adenosyl-L-homocysteine + Phosphatidyl-N-methylethanolamine (R02056, EC 2.1.1.17). Catalysed by phosphatidylethanolamine/phosphatidyl-N-methylethanolamine N-methyltransferase: pmtA (METDI3731), METDI5092.
  Phosphatidyl-N-methylethanolamine <=> Phosphatidyl-N-dimethylethanolamine. S-Adenosyl-L-methionine + Phosphatidyl-N-methylethanolamine <=> S-Adenosyl-L-homocysteine + Phosphatidyl-N-dimethylethanolamine (R03424, EC 2.1.1.71). Catalysed by phosphatidylethanolamine/phosphatidyl-N-methylethanolamine N-methyltransferase: pmtA, METDI5092.
  Phosphatidyl-N-dimethylethanolamine <=> Phosphatidylcholine. S-Adenosyl-L-methionine + Phosphatidyl-N-dimethylethanolamine <=> S-Adenosyl-L-homocysteine + Phosphatidylcholine (R01320, EC 2.1.1.71). Catalysed by phosphatidylethanolamine/phosphatidyl-N-methylethanolamine N-methyltransferase: pmtA, METDI5092.
  ADP <=> ATP. ATP + NDP <=> ADP + Nucleoside triphosphate (R00331, EC 2.7.4.6). Catalysed by nucleoside-diphosphate kinase: ndk (METDI2778).
  L-Glutamate 5-semialdehyde <=> L-Glutamyl 5-phosphate. L-Glutamate 5-semialdehyde + Orthophosphate + NADP+ <=> L-Glutamyl 5-phosphate + NADPH + H+ (R03313, EC 1.2.1.41). Catalysed by glutamate-5-semialdehyde dehydrogenase: proA (METDI3636).
  N-Acetyl-L-glutamate 5-semialdehyde <=> N-Acetyl-L-glutamate 5-phosphate. N-Acetyl-L-glutamate 5-semialdehyde + Orthophosphate + NADP+ <=> N-Acetyl-L-glutamate 5-phosphate + NADPH + H+ (R03443, EC 1.2.1.38). Catalysed by N-acetyl-gamma-glutamyl-phosphate reductase: argC (METDI5512).
  L-Ornithine <=> Putrescine. L-Ornithine <=> Putrescine + CO2 (R00670, EC 4.1.1.17). Catalysed by ornithine decarboxylase: METDI1141, METDI2810.
  L-Ornithine <=> L-Proline. L-Ornithine <=> L-Proline + Ammonia (R00671, EC 4.3.1.12). Catalysed by ornithine cyclodeaminase: arcB (METDI3569).
  sn-Glycerol 3-phosphate <=> Glycerone phosphate. sn-Glycerol 3-phosphate + NAD+ <=> Glycerone phosphate + NADH + H+ (R00842, EC 1.1.1.94). Catalysed by glycerol-3-phosphate dehydrogenase (NAD(P)+): gpsA (METDI0832).
  sn-Glycerol 3-phosphate <=> Glycerone phosphate. sn-Glycerol 3-phosphate + NADP+ <=> Glycerone phosphate + NADPH + H+ (R00844, EC 1.1.1.94). Catalysed by glycerol-3-phosphate dehydrogenase (NAD(P)+): gpsA.
  sn-Glycerol 3-phosphate <=> Glycerone phosphate. sn-Glycerol 3-phosphate + FAD <=> Glycerone phosphate + FADH2 (R00848, EC 1.1.5.3). Catalysed by glycerol-3-phosphate dehydrogenase: glpD (METDI5849).
  sn-Glycerol 3-phosphate <=> 1-Acyl-sn-glycerol 3-phosphate. Acyl phosphate + sn-Glycerol 3-phosphate <=> 1-Acyl-sn-glycerol 3-phosphate + Orthophosphate (R12241, EC 2.3.1.275). Catalysed by acyl phosphate:glycerol-3-phosphate acyltransferase: METDI4106.
  D-Ribulose 5-phosphate <=> D-Xylulose 5-phosphate (R01529, EC 5.1.3.1). Catalysed by ribulose-phosphate 3-epimerase: rpe (METDI1139).
